AGORA2 Escherichia coli O104 H4 str 2009EL 2071: Fatty acid biosynthesis
Organism: Escherichia coli O104 H4 str 2009EL 2071
3 reactions and 2 genes.

1. 3-Hydroxy-OPC4-CoA :NAD+ Oxidoreductase (HOPC4OR)
   3-Hydroxy-OPC4-CoA + NAD+ <-> 3-Oxo-OPC4-CoA + H+ + NADH  (cytosol)
   Genes: O3O_RS08050 or O3O_RS26080

2. 3-Hydroxy-OPC6-CoA:NAD+ Oxidoreductase (HOPC6OR)
   3-Hydroxy-OPC6-CoA + NAD+ <-> 3-Oxo-OPC6-CoA + H+ + NADH  (cytosol)
   Genes: O3O_RS08050 or O3O_RS26080

3. 3-Hydroxy-OPC8-CoA:NAD+ Oxidoreductase (HOPC8OR)
   3-Hydroxy-OPC8-CoA + NAD+ <-> 3-Oxo-OPC8-CoA + H+ + NADH  (cytosol)
   Genes: O3O_RS08050 or O3O_RS26080

Genes: O3O_RS08050, O3O_RS26080